Klebsiella_variicola_Metacyc (JunGeng/Microbiota-D3): photorespiration
Organism: Klebsiella variicola
3 reactions and 6 genes.

reaction | equation | compartment | EC | gene rule | PMID
GPH-RXN: phosphoglycolate phosphatase;2-phosphoglycerate phosphatase | 2-phosphoglycolate + H2O -> glycolate + phosphate | system | 3.1.3.18 | WP_016160365.1 or WP_022065525.1 | -
GLYOHMETRANS-RXN: serine hydroxymethyltransferase;5,10-methylenetetrahydrofolate:glycine hydroxymethyltransferase | L-serine + H4PteGlun <-> glycine + (-)CH2H4folate + H2O | system | 2.1.2.1 | WP_008803781.1 | -
GCVMULTI-RXN: gcv system;glycine decarboxylase;glycine cleavage complex | glycine + NAD+ + H4PteGlun <-> ammonium + CO2 + (-)CH2H4folate + NADH | system | - | WP_002888731.1 or WP_008806440.1 or WP_040968865.1 | -